One subsystem of gapfilled_model (danielriosgarza/state_of_the_art_gapfilling), a genome-scale metabolic model of an organism or community that the file does not name: 17 reactions.
The model file names no subsystems; reactions are grouped by the subsystem or pathway that their identifiers have in BiGG, VMH, KEGG or MetaCyc, so a group may be only a fragment of its pathway.

1. ATP:L-homoserine O-phosphotransferase, EC 2.7.1.39
   ATP + L-Homoserine <=> ADP + H+ + O-Phospho-L-homoserine  (cytosol)

2. O-Phospho-L-homoserine phospho-lyase (adding water), EC 4.2.3.1, 4.2.99.2
   H2O + O-Phospho-L-homoserine => Phosphate + L-Threonine  (cytosol)

3. L-threonine ammonia-lyase, EC 4.3.1.19
   L-Threonine => NH3 + 2-Oxobutyrate  (cytosol)

4. L-Homoserine:NADP+ oxidoreductase, EC 1.1.1.3
   NADP + L-Homoserine <=> NADPH + H+ + L-Aspartate4-semialdehyde  (cytosol)

5. L-Homoserine:NAD+ oxidoreductase, EC 1.1.1.3
   NAD + L-Homoserine <=> NADH + H+ + L-Aspartate4-semialdehyde  (cytosol)

6. ATP:(R)-glycerate 3-phosphotransferase, EC 2.7.1.31
   ATP + Glycerate <=> ADP + H+ + 3-Phosphoglycerate  (cytosol)

7. 3-Phospho-D-glycerate:NAD+ 2-oxidoreductase, EC 1.1.1.95
   NAD + 3-Phosphoglycerate <=> NADH + H+ + 3-Phosphonooxypyruvate  (cytosol)

8. 3-Phosphoserine:2-oxoglutarate aminotransferase, EC 2.6.1.52
   2-Oxoglutarate + phosphoserine <=> L-Glutamate + 3-Phosphonooxypyruvate  (cytosol)

9. ATP:L-aspartate 4-phosphotransferase, EC 2.7.2.4
   ATP + L-Aspartate <=> ADP + 4-Phospho-L-aspartate  (cytosol)

10. L-Aspartate-4-semialdehyde:NADP+ oxidoreductase (phosphorylating), EC 1.2.1.11
   NADPH + H+ + 4-Phospho-L-aspartate => NADP + Phosphate + L-Aspartate4-semialdehyde  (cytosol)

11. L-O-Phosphoserine phosphohydrolase, EC 3.1.3.3
   H2O + phosphoserine => Phosphate + L-Serine  (cytosol)

12. 5,10-Methylenetetrahydrofolate:glycine hydroxymethyltransferase, EC 2.1.2.1
   H2O + Glycine + 5-10-Methylenetetrahydrofolate <=> L-Serine + Tetrahydrofolate  (cytosol)

13. L-Serine hydro-lyase (adding indoleglycerol-phosphate), EC 4.2.1.20
   L-Serine + Indoleglycerol phosphate => H2O + L-Tryptophan + Glyceraldehyde3-phosphate  (cytosol)

14. S-aminomethyldihydrolipoylprotein:(6S)-tetrahydrofolate, EC 2.1.2.10
   Tetrahydrofolate + S-Aminomethyldihydrolipoylprotein => NH3 + 5-10-Methylenetetrahydrofolate + Dihydrolipolprotein  (cytosol)

15. dihydrolipoylprotein:NAD+ oxidoreductase, EC 1.8.1.4
   NAD + Dihydrolipolprotein <=> NADH + H+ + Lipoylprotein  (cytosol)

16. glycine:lipoylprotein oxidoreductase (decarboxylating and, EC 1.4.4.2
   Glycine + H+ + Lipoylprotein => CO2 + S-Aminomethyldihydrolipoylprotein  (cytosol)

17. L-Cystathionine Lysteine-lyase (deaminating), EC 4.4.1.1
   H2O + Cystathionine => NH3 + L-Cysteine + 2-Oxobutyrate  (cytosol)

Subsystem: Glycine, serine and threonine metabolism